Recon205_20150128 (opencobra/cobratoolbox): Vitamin B12 metabolism
Organism: Homo sapiens
3 reactions and 1 gene.

1. NADH:cob(III)alamine oxidoreductase (CBL2OR), EC 1.16.1.3
   H+ + NADH + 2 Aquacob(III)alamin -> 2 H2O + NAD+ + 2 Cob(II)alamin  (cytosol)
   Evidence: PMID 14633777

2. RE2493 (RE2493C), EC 2.1.1.13
   S-Adenosyl-L-methionine + Cob(II)alamin -> 4 H+ + S-Adenosyl-L-homocysteine + Methylcobalamin  (cytosol)
   Evidence: PMID 10377254

3. cob(I)alamin adenosyltransferase, mitochondrial (CBLATm), EC 2.5.1.17
   H+ + ATP + Cob(I)alamin <-> Adenosylcobalamin + triphosphate(5-)  (mitochondrion)
   Genes: MMAA
   Evidence: PMID 12438653, 14633777, 6313022
   Note: JLR (EC 2.5.1.17) IT